Cardiolipin Biosynthesis CL(14:0/i-14:0/22:0/a-25:0) (PW204782)

Organism: Homo sapiens
Category: Metabolic

Summary:
Cardiolipin (CL) is an important component of the inner mitochondrial membrane where it constitutes about 20% of the total lipid composition. It is essential for the optimal function of numerous enzymes that are involved in mitochondrial energy metabolism (Wikipedia). Cardiolipin biosynthesis occurs mainly in the mitochondria, but there also exists an alternative synthesis route for CDP-diacylglycerol that takes place in the endoplasmic reticulum. This second route may supplement this pathway. All membrane-localized enzymes are coloured dark green in the image. First, dihydroxyacetone phosphate (or glycerone phosphate) from glycolysis is used by the cytosolic enzyme glycerol-3-phosphate dehydrogenase [NAD(+)] to synthesize sn-glycerol 3-phosphate. Second, the mitochondrial outer membrane enzyme glycerol-3-phosphate acyltransferase esterifies an acyl-group to the sn-1 position of sn-glycerol 3-phosphate to form 1-acyl-sn-glycerol 3-phosphate (lysophosphatidic acid or LPA). Third, the enzyme 1-acyl-sn-glycerol-3-phosphate acyltransferase converts LPA into phosphatidic acid (PA or 1,2-diacyl-sn-glycerol 3-phosphate) by esterifying an acyl-group to the sn-2 position of the glycerol backbone. PA is then transferred to the inner mitochondrial membrane to continue cardiolipin synthesis. Fourth, magnesium-dependent phosphatidate cytidylyltransferase catalyzes the conversion of PA into CDP-diacylglycerol. Fifth, CDP-diacylglycerol--glycerol-3-phosphate 3-phosphatidyltransferase synthesizes phosphatidylglycerophosphate (PGP). Sixth, phosphatidylglycerophosphatase and protein-tyrosine phosphatase dephosphorylates PGP to form phosphatidylglycerol (PG). Last, cardiolipin synthase catalyzes the synthesis of cardiolipin by transferring a phosphatidyl group from a second CDP-diacylglycerol to PG. It requires a divalent metal cation cofactor.

References:
PMID 16678169, PMID 21173190, PMID 22409430, PMID 18238778, PMID 16460752